A KEGG organism pathway
Organism: Planktothrix pseudagardhii (Prokaryotes > Bacteria > Cyanobacteriota > Planktothrix) (part 3 of 3)
Genes are placed on KEGG's reference pathway by orthology. The organism may not use every step.

[Further reactions]
  Ammonia <=> L-Glutamine. L-Glutamine + H2O <=> L-Glutamate + Ammonia (R00256, EC 3.5.1.2, 6.3.5.5). Catalysed by glutaminase: glsA (NO713_03783); carbamoyl-phosphate synthase large subunit: carB; carbamoyl-phosphate synthase small subunit: carA; phosphoribosylformylglycinamidine synthase subunit PurQ / glutaminase: purQ (NO713_04285).
  L-Proline <=> (S)-1-Pyrroline-5-carboxylate. L-Proline + NAD+ <=> (S)-1-Pyrroline-5-carboxylate + NADH + H+ (R01248, EC 1.5.1.2). Catalysed by pyrroline-5-carboxylate reductase: proC (NO713_02083).
  L-Proline <=> (S)-1-Pyrroline-5-carboxylate. L-Proline + NADP+ <=> (S)-1-Pyrroline-5-carboxylate + NADPH + H+ (R01251, EC 1.5.1.2). Catalysed by pyrroline-5-carboxylate reductase: proC.
  L-Proline <=> (S)-1-Pyrroline-5-carboxylate. L-Proline + Quinone <=> (S)-1-Pyrroline-5-carboxylate + Hydroquinone (R01253, EC 1.5.5.2). Catalysed by RHH-type transcriptional regulator, proline utilization regulon repressor / proline dehydrogenase / delta 1-pyrroline-5-carboxylate dehydrogenase: rocA (NO713_03314).
  Links Glycerol and Glycerone. Glycerol + NAD+ <=> Glycerone + NADH + H+ (R01034, EC 1.1.1.6). Catalysed by glycerol dehydrogenase: gldA (NO713_02248).
  Links D-Glyceraldehyde and D-Glycerate. D-Glyceraldehyde + NAD+ + H2O <=> D-Glycerate + NADH + H+ (R01752, EC 1.2.1.3). Catalysed by aldehyde dehydrogenase (NAD+): Aldh2, ywdH.
  Links Triacylglycerol and 1,2-Diacyl-sn-glycerol. Triacylglycerol + H2O <=> 1,2-Diacyl-sn-glycerol + Fatty acid (R02250, EC 3.1.1.3). Catalysed by triacylglycerol lipase: estB (NO713_03595).
  Phosphatidate <=> CDP-diacylglycerol. CTP + Phosphatidate <=> Diphosphate + CDP-diacylglycerol (R01799, EC 2.7.7.41). Catalysed by phosphatidate cytidylyltransferase: cdsA (NO713_04703).
  Phosphatidate <=> 1-Acyl-sn-glycerol 3-phosphate. Phosphatidate + CoA <=> 1-Acyl-sn-glycerol 3-phosphate + Acyl-CoA (R02241, EC 2.3.1.51). Catalysed by 1-acyl-sn-glycerol-3-phosphate acyltransferase: plsC (NO713_02438).
  1,2-Diacyl-sn-glycerol <=> Phosphatidate. ATP + 1,2-Diacyl-sn-glycerol <=> ADP + Phosphatidate (R02240, EC 2.7.1.107). Catalysed by diacylglycerol kinase (ATP): dgkA (NO713_00776).
  Links Triacylglycerol and 1,2-Diacyl-sn-glycerol. Triacylglycerol + CoA <=> 1,2-Diacyl-sn-glycerol + Acyl-CoA (R02251, EC 2.3.1.20). Catalysed by diacylglycerol/phytol O-acyltransferase: NO713_03198.
  Links 1,2-Diacyl-sn-glycerol and Sulfoquinovosyldiacylglycerol. UDP-6-sulfoquinovose + 1,2-Diacyl-sn-glycerol <=> Sulfoquinovosyldiacylglycerol + UDP (R06867). Catalysed by sulfoquinovosyltransferase: SQD2 (NO713_01886).
  ADP <=> ATP. ATP + NDP <=> ADP + Nucleoside triphosphate (R00331, EC 2.7.4.6). Catalysed by nucleoside-diphosphate kinase: ndk (NO713_04133).
  L-Glutamate 5-semialdehyde <=> L-Glutamyl 5-phosphate. L-Glutamate 5-semialdehyde + Orthophosphate + NADP+ <=> L-Glutamyl 5-phosphate + NADPH + H+ (R03313, EC 1.2.1.41). Catalysed by glutamate-5-semialdehyde dehydrogenase: proA (NO713_01887), proA2 (NO713_03227).
  N-Acetyl-L-glutamate 5-semialdehyde <=> N-Acetyl-L-glutamate 5-phosphate. N-Acetyl-L-glutamate 5-semialdehyde + Orthophosphate + NADP+ <=> N-Acetyl-L-glutamate 5-phosphate + NADPH + H+ (R03443, EC 1.2.1.38). Catalysed by N-acetyl-gamma-glutamyl-phosphate reductase: argC (NO713_00770).
  S-Adenosylmethioninamine + Putrescine <=> Spermidine. S-Adenosylmethioninamine + Putrescine <=> 5'-Methylthioadenosine + Spermidine (R01920, EC 2.5.1.16). Catalysed by spermidine synthase: speE (NO713_00884).
  L-Ornithine <=> L-Proline. L-Ornithine <=> L-Proline + Ammonia (R00671, EC 4.3.1.12). Catalysed by arginine dihydrolase / ornithine cyclodeaminase: NO713_04583.
  sn-Glycerol 3-phosphate <=> Glycerone phosphate. sn-Glycerol 3-phosphate + NAD+ <=> Glycerone phosphate + NADH + H+ (R00842, EC 1.1.1.94). Catalysed by glycerol-3-phosphate dehydrogenase (NAD(P)+): gpsA (NO713_05695).
  sn-Glycerol 3-phosphate <=> Glycerone phosphate. sn-Glycerol 3-phosphate + NADP+ <=> Glycerone phosphate + NADPH + H+ (R00844, EC 1.1.1.94). Catalysed by glycerol-3-phosphate dehydrogenase (NAD(P)+): gpsA.
  sn-Glycerol 3-phosphate <=> 1-Acyl-sn-glycerol 3-phosphate. Acyl phosphate + sn-Glycerol 3-phosphate <=> 1-Acyl-sn-glycerol 3-phosphate + Orthophosphate (R12241, EC 2.3.1.275). Catalysed by acyl phosphate:glycerol-3-phosphate acyltransferase: plsY (NO713_03509).
  D-Ribulose 5-phosphate <=> D-Xylulose 5-phosphate (R01529, EC 5.1.3.1). Catalysed by ribulose-phosphate 3-epimerase: rpe (NO713_02098).
  2-Polyprenyl-6-methoxyphenol <=> 2-Polyprenyl-6-methoxy-1,4-benzoquinone. 2-Polyprenyl-6-methoxyphenol + Oxygen <=> 2-Polyprenyl-6-methoxy-1,4-benzoquinone + H2O (R08773, EC 1.14.13.-). Catalysed by 2-octaprenyl-6-methoxyphenol hydroxylase: NO713_02791.
  D-Fructose 6-phosphate <=> D-Fructose 1,6-bisphosphate. ATP + D-Fructose 6-phosphate <=> ADP + D-Fructose 1,6-bisphosphate (R00756, EC 2.7.1.11). Catalysed by ATP-dependent phosphofructokinase / diphosphate-dependent phosphofructokinase: pfkA2 (NO713_01185), pfkA1 (NO713_01762).
  D-Fructose 1,6-bisphosphate <=> Glycerone phosphate + D-Glyceraldehyde 3-phosphate (R01068, EC 4.1.2.13). Catalysed by fructose-bisphosphate aldolase, class II: fbaA (NO713_01905).
  D-Glyceraldehyde 3-phosphate <=> Glycerone phosphate (R01015, EC 5.3.1.1). Catalysed by triosephosphate isomerase (TIM): tpiA (NO713_00889).
  D-Glyceraldehyde 3-phosphate <=> 3-Phospho-D-glyceroyl phosphate. D-Glyceraldehyde 3-phosphate + Orthophosphate + NAD+ <=> 3-Phospho-D-glyceroyl phosphate + NADH + H+ (R01061, EC 1.2.1.12, 1.2.1.59). Catalysed by glyceraldehyde 3-phosphate dehydrogenase (phosphorylating): gap1 (NO713_01186); glyceraldehyde-3-phosphate dehydrogenase (NAD(P)+) (phosphorylating): gap2 (NO713_00785).
  D-Glyceraldehyde 3-phosphate <=> 3-Phospho-D-glyceroyl phosphate. D-Glyceraldehyde 3-phosphate + Orthophosphate + NADP+ <=> 3-Phospho-D-glyceroyl phosphate + NADPH + H+ (R01063, EC 1.2.1.59). Catalysed by glyceraldehyde-3-phosphate dehydrogenase (NAD(P)+) (phosphorylating): gap2.
  D-Glyceraldehyde 3-phosphate + D-Fructose 6-phosphate <=> D-Erythrose 4-phosphate + D-Xylulose 5-phosphate. D-Fructose 6-phosphate + D-Glyceraldehyde 3-phosphate <=> D-Erythrose 4-phosphate + D-Xylulose 5-phosphate (R01067, EC 2.2.1.1). Catalysed by transketolase: tkt (NO713_01673).
  D-Glyceraldehyde 3-phosphate + Sedoheptulose 7-phosphate <=> D-Xylulose 5-phosphate + D-Ribose 5-phosphate. Sedoheptulose 7-phosphate + D-Glyceraldehyde 3-phosphate <=> D-Ribose 5-phosphate + D-Xylulose 5-phosphate (R01641, EC 2.2.1.1). Catalysed by transketolase: tkt.
  D-Ribose 5-phosphate <=> 5-Phospho-alpha-D-ribose 1-diphosphate. ATP + D-Ribose 5-phosphate <=> AMP + 5-Phospho-alpha-D-ribose 1-diphosphate (R01049, EC 2.7.6.1). Catalysed by ribose-phosphate pyrophosphokinase: prs (NO713_00793).
  D-Ribose 5-phosphate <=> D-Ribulose 5-phosphate (R01056, EC 5.3.1.6). Catalysed by ribose 5-phosphate isomerase A: rpiA (NO713_02445).
  D-Glyceraldehyde 3-phosphate + Sedoheptulose 7-phosphate <=> D-Erythrose 4-phosphate + D-Fructose 6-phosphate. Sedoheptulose 7-phosphate + D-Glyceraldehyde 3-phosphate <=> D-Erythrose 4-phosphate + D-Fructose 6-phosphate (R08575, EC 2.2.1.2). Catalysed by transaldolase: tal (NO713_01179), tal (NO713_01851), tal (NO713_05559).
  D-Fructose 6-phosphate <=> D-Fructose 1,6-bisphosphate. D-Fructose 1,6-bisphosphate + H2O <=> D-Fructose 6-phosphate + Orthophosphate (R00762, EC 3.1.3.11). Catalysed by fructose-1,6-bisphosphatase I: fbp (NO713_01857); fructose-1,6-bisphosphatase II / sedoheptulose-1,7-bisphosphatase: NO713_04856.
  D-Fructose 6-phosphate <=> D-Fructose 1,6-bisphosphate. Diphosphate + D-Fructose 6-phosphate <=> Orthophosphate + D-Fructose 1,6-bisphosphate (R00764, EC 2.7.1.90). Catalysed by ATP-dependent phosphofructokinase / diphosphate-dependent phosphofructokinase: pfkA2, pfkA1.
  2-Oxoadipate <=> Glutaryl-CoA. 2-Oxoadipate + CoA + NAD+ <=> Glutaryl-CoA + CO2 + NADH + H+ (R01933, EC 1.2.1.-). Catalysed by dihydrolipoyl dehydrogenase: lpdA.
  Indole <=> L-Tryptophan. L-Serine + Indole <=> L-Tryptophan + H2O (R00674, EC 4.2.1.20). Catalysed by tryptophan synthase alpha chain: trpA; tryptophan synthase beta chain: trpB1.
  S-Adenosyl-L-methionine <=> S-Adenosylmethioninamine. S-Adenosyl-L-methionine + H+ <=> S-Adenosylmethioninamine + CO2 (R00178, EC 4.1.1.50). Catalysed by S-adenosylmethionine decarboxylase: speH (NO713_02195).
  L-Arginine <=> Agmatine. L-Arginine <=> Agmatine + CO2 (R00566, EC 4.1.1.19). Catalysed by arginine decarboxylase: speA1 (NO713_04134).
  N1-(3-Aminopropyl)agmatine <=> Spermidine. N1-(3-Aminopropyl)agmatine + H2O <=> Spermidine + Urea (R10347, EC 3.5.3.24). Catalysed by N1-aminopropylagmatine ureohydrolase: speB1 (NO713_01520).
  Isocitrate <=> Oxalosuccinate. Isocitrate + NADP+ <=> Oxalosuccinate + NADPH + H+ (R01899, EC 1.1.1.42). Catalysed by isocitrate dehydrogenase: icd (NO713_03351).
  Oxalosuccinate <=> 2-Oxoglutarate. Oxalosuccinate <=> 2-Oxoglutarate + CO2 (R00268, EC 1.1.1.42). Catalysed by isocitrate dehydrogenase: icd.
  (S)-Malate <=> Fumarate. (S)-Malate <=> Fumarate + H2O (R01082, EC 4.2.1.2). Catalysed by fumarate hydratase, class II: fumC (NO713_05551).
  D-Glucose 1-phosphate <=> alpha-D-Glucose 6-phosphate (R00959, EC 5.4.2.2). Catalysed by phosphoglucomutase: pgm (NO713_05088).
  alpha-D-Glucose 6-phosphate <=> beta-D-Glucose 6-phosphate (R02739, EC 5.3.1.9). Catalysed by glucose-6-phosphate isomerase: pgi (NO713_04965).
  beta-D-Glucose 6-phosphate <=> D-Glucono-1,5-lactone 6-phosphate. beta-D-Glucose 6-phosphate + NADP+ <=> D-Glucono-1,5-lactone 6-phosphate + NADPH + H+ (R02736, EC 1.1.1.363, 1.1.1.49). Catalysed by glucose-6-phosphate 1-dehydrogenase: zwf (NO713_01850).
  D-Glucono-1,5-lactone 6-phosphate <=> 6-Phospho-D-gluconate. D-Glucono-1,5-lactone 6-phosphate + H2O <=> 6-Phospho-D-gluconate (R02035, EC 3.1.1.31). Catalysed by 6-phosphogluconolactonase: pgl (NO713_02911).
  6-Phospho-D-gluconate <=> D-Ribulose 5-phosphate. 6-Phospho-D-gluconate + NADP+ <=> D-Ribulose 5-phosphate + CO2 + NADPH + H+ (R01528, EC 1.1.1.44). Catalysed by 6-phosphogluconate dehydrogenase: gnd (NO713_02719).
  6-Phospho-D-gluconate <=> D-Ribulose 5-phosphate. 6-Phospho-D-gluconate + NAD+ <=> D-Ribulose 5-phosphate + CO2 + NADH + H+ (R10221, EC 1.1.1.343). Catalysed by 6-phosphogluconate dehydrogenase: gnd.
  beta-D-Glucose 6-phosphate <=> D-Glucono-1,5-lactone 6-phosphate. beta-D-Glucose 6-phosphate + NAD+ <=> D-Glucono-1,5-lactone 6-phosphate + NADH + H+ (R10907, EC 1.1.1.363). Catalysed by glucose-6-phosphate 1-dehydrogenase: zwf.
  alpha-D-Glucose 6-phosphate <=> beta-D-Fructose 6-phosphate (R02740, EC 5.3.1.9). Catalysed by glucose-6-phosphate isomerase: pgi.
  alpha-D-Glucose 6-phosphate <=> D-Fructose 6-phosphate (R13199, EC 5.3.1.9). Catalysed by glucose-6-phosphate isomerase: pgi.
  D-Glucose 1-phosphate <=> D-Glucose 6-phosphate (R08639, EC 5.4.2.2). Catalysed by phosphoglucomutase: pgm.
  D-Glucose 6-phosphate <=> D-Glucose. ATP + D-Glucose <=> ADP + D-Glucose 6-phosphate (R00299, EC 2.7.1.2). Catalysed by glucokinase: glk (NO713_02790); glucokinase: xylR (NO713_02321).
  D-Glucono-1,5-lactone <=> D-Gluconic acid. D-Glucono-1,5-lactone + H2O <=> D-Gluconic acid (R01519, EC 3.1.1.17). Catalysed by gluconolactonase: gnl (NO713_03840).
  D-Gluconic acid <=> 6-Phospho-D-gluconate. ATP + D-Gluconic acid <=> ADP + 6-Phospho-D-gluconate (R01737, EC 2.7.1.12). Catalysed by gluconokinase: NO713_05335.
  D-Glucose 6-phosphate <=> D-Fructose 6-phosphate (R00771, EC 5.3.1.9). Catalysed by glucose-6-phosphate isomerase: pgi.
  1D-myo-Inositol 3-phosphate <=> myo-Inositol. 1D-myo-Inositol 3-phosphate + H2O <=> myo-Inositol + Orthophosphate (R01187, EC 3.1.3.25). Catalysed by myo-inositol-1(or 4)-monophosphatase: suhB (NO713_02539), suhB (NO713_04183).
  Starch <=> D-Glucose 1-phosphate. Starch + Orthophosphate <=> Amylose + D-Glucose 1-phosphate (R02111, EC 2.4.1.1). Catalysed by glycogen phosphorylase: glgP (NO713_00539), glgP (NO713_01180); 4-alpha-glucanotransferase: malQ (NO713_02571), malQ (NO713_04543).
  Starch <=> Maltose + Dextrin. Starch <=> Dextrin + Maltose (R02112, EC 3.2.1.1, 3.2.1.133). Catalysed by alpha-amylase: amyS (NO713_01767); cyclomaltodextrinase / maltogenic alpha-amylase / neopullulanase: tvaII (NO713_03442); maltose alpha-D-glucosyltransferase / alpha-amylase: treS (NO713_03855).
  Maltodextrin <=> Maltose. Maltodextrin + H2O <=> Maltose (R11262, EC 3.2.1.1, 3.2.1.133). Catalysed by alpha-amylase: amyS; cyclomaltodextrinase / maltogenic alpha-amylase / neopullulanase: tvaII; maltose alpha-D-glucosyltransferase / alpha-amylase: treS.
  L-Homoserine <=> O-Succinyl-L-homoserine. Succinyl-CoA + L-Homoserine <=> CoA + O-Succinyl-L-homoserine (R01777, EC 2.3.1.46). Catalysed by homoserine O-acetyltransferase/O-succinyltransferase: metXA (NO713_00274).
  Succinate <=> Succinyl-CoA. ATP + Succinate + CoA <=> ADP + Orthophosphate + Succinyl-CoA (R00405, EC 6.2.1.5). Catalysed by succinyl-CoA synthetase alpha subunit: sucD (NO713_03464); succinyl-CoA synthetase beta subunit: sucC (NO713_03465).
  Succinate <=> Fumarate. Quinone + Succinate <=> Hydroquinone + Fumarate (R02164, EC 1.3.5.1). Catalysed by succinate dehydrogenase flavoprotein subunit: sdhA (NO713_01498); succinate dehydrogenase iron-sulfur subunit: sdhB (NO713_00605); succinate dehydrogenase cytochrome b subunit: sdhE (NO713_01422).
  L-Threonine <=> 2-Oxobutanoate. L-Threonine <=> 2-Oxobutanoate + Ammonia (R00996, EC 4.3.1.19). Catalysed by threonine dehydratase: ilvA.
  gamma-Carotene <=> Chlorobactene. gamma-Carotene + 2 Acceptor <=> Chlorobactene + 2 Reduced acceptor (R07541, EC 1.3.99.39). Catalysed by carotenoid phi-ring synthase / carotenoid chi-ring synthase: petC (NO713_05336).
  (3R,2'S)-Myxol 2'-alpha-L-fucoside <=> (3S,2'S)-4-Ketomyxol 2'-alpha-L-fucoside. (3R,2'S)-Myxol 2'-alpha-L-fucoside + 2 Reduced acceptor + 2 Oxygen <=> (3S,2'S)-4-Ketomyxol 2'-alpha-L-fucoside + 2 Acceptor + 3 H2O (R07557, EC 1.14.99.64). Catalysed by beta-carotene/zeaxanthin 4-ketolase: NO713_05200.
  Geranyl diphosphate <=> all-trans-Nonaprenyl diphosphate. Geranyl diphosphate + 7 Isopentenyl diphosphate <=> all-trans-Nonaprenyl diphosphate + 7 Diphosphate (R09250, EC 2.5.1.84). Catalysed by all-trans-nonaprenyl-diphosphate synthase: preA.
  beta-Carotene <=> Echinenone (R12179). Catalysed by beta-carotene ketolase (CrtO type): Pyroxd2 (NO713_00282), PYROXD2 (NO713_02955).
  Links 3'-Hydroxyechinenone and Phoenicoxanthin. 3'-Hydroxyechinenone + 2 Reduced acceptor + 2 Oxygen <=> Phoenicoxanthin + 2 Acceptor + 3 H2O (R07566, EC 1.14.99.64). Catalysed by beta-carotene/zeaxanthin 4-ketolase: NO713_05200.
  Adonixanthin <=> Astaxanthin. Adonixanthin + 2 Reduced acceptor + 2 Oxygen <=> Astaxanthin + 2 Acceptor + 3 H2O (R07573, EC 1.14.99.64). Catalysed by beta-carotene/zeaxanthin 4-ketolase: NO713_05200.
  3-Hydroxyechinenone <=> Phoenicoxanthin. 3-Hydroxyechinenone + 2 Reduced acceptor + 2 Oxygen <=> Phoenicoxanthin + 2 Acceptor + 3 H2O (R07567, EC 1.14.99.63). Catalysed by beta-carotene/zeaxanthin 4-ketolase: NO713_05200.
  Echinenone <=> Canthaxanthin (R12180). Catalysed by beta-carotene ketolase (CrtO type): Pyroxd2, PYROXD2.
  Zeaxanthin <=> Adonixanthin. Zeaxanthin + 2 Reduced acceptor + 2 Oxygen <=> Adonixanthin + 2 Acceptor + 3 H2O (R07571, EC 1.14.99.64). Catalysed by beta-carotene/zeaxanthin 4-ketolase: NO713_05200.
  Zeaxanthin <=> Zeaxanthin diglucoside. Zeaxanthin + 2 UDP-glucose <=> Zeaxanthin diglucoside + 2 UDP (R07574, EC 2.4.1.276). Catalysed by zeaxanthin glucosyltransferase: crtX (NO713_00960).
  Links beta-Cryptoxanthin and 3'-Hydroxyechinenone. beta-Cryptoxanthin + 2 Reduced acceptor + 2 Oxygen <=> 3'-Hydroxyechinenone + 2 Acceptor + 3 H2O (R07564, EC 1.14.99.63). Catalysed by beta-carotene/zeaxanthin 4-ketolase: NO713_05200.
  beta-Cryptoxanthin <=> 3-Hydroxyechinenone. beta-Cryptoxanthin + 2 Reduced acceptor + 2 Oxygen <=> 3-Hydroxyechinenone + 2 Acceptor + 3 H2O (R07565, EC 1.14.99.64). Catalysed by beta-carotene/zeaxanthin 4-ketolase: NO713_05200.
  Penicillin <=> Penicilloic acid. Penicillin + H2O <=> Penicilloic acid (R06363, EC 3.5.2.6). Catalysed by beta-lactamase class A: blaT-12b (NO713_00687).
  Fe-coproporphyrin III <=> Coproporphyrin III. Fe-coproporphyrin III + 2 H+ <=> Coproporphyrin III + Fe2+ (R11329, EC 4.99.1.9). Catalysed by protoporphyrin/coproporphyrin ferrochelatase: NO713_01573, hemH.
  Aminofructose 6-phosphate <=> Iminoerythrose 4-phosphate. Aminofructose 6-phosphate + D-Ribose 5-phosphate <=> Iminoerythrose 4-phosphate + Sedoheptulose 7-phosphate (R06590, EC 2.2.1.1). Catalysed by transketolase: tkt.
  AMP <=> ADP. ATP + AMP <=> 2 ADP (R00127, EC 2.7.4.3). Catalysed by adenylate kinase: adk (NO713_03735), adk2 (NO713_05277).
  IMP <=> 1-(5'-Phosphoribosyl)-5-formamido-4-imidazolecarboxamide. IMP + H2O <=> 1-(5'-Phosphoribosyl)-5-formamido-4-imidazolecarboxamide (R01127, EC 3.5.4.10). Catalysed by phosphoribosylaminoimidazolecarboxamide formyltransferase / IMP cyclohydrolase: purH (NO713_04536).
  IMP <=> Xanthosine 5'-phosphate. IMP + NAD+ + H2O <=> Xanthosine 5'-phosphate + NADH + H+ (R01130, EC 1.1.1.205). Catalysed by IMP dehydrogenase: NO713_05401.
  Xanthosine 5'-phosphate <=> Xanthosine. Xanthosine 5'-phosphate + H2O <=> Xanthosine + Orthophosphate (R02719, EC 3.1.3.5). Catalysed by 5'/3'-nucleotidase: NO713_02464, surE (NO713_02762); 5'-nucleotidase / UDP-sugar diphosphatase: yfkN (NO713_03375).
  L-Asparagine <=> L-Aspartate. L-Asparagine + H2O <=> L-Aspartate + Ammonia (R00485, EC 3.5.1.1). Catalysed by L-asparaginase: NO713_00272; L-asparaginase / beta-aspartyl-peptidase: NO713_00685.
  Sulfate <=> Adenylyl sulfate. ATP + Sulfate <=> Diphosphate + Adenylyl sulfate (R00529, EC 2.7.7.4). Catalysed by sulfate adenylyltransferase: sat (NO713_02037).
  (S)-Lactate <=> Pyruvate. (S)-Lactate + NAD+ <=> Pyruvate + NADH + H+ (R00703, EC 1.1.1.27). Catalysed by L-lactate dehydrogenase: ldh (NO713_04497).
  Ethanol <=> Acetaldehyde. Ethanol + NAD+ <=> Acetaldehyde + NADH + H+ (R00754, EC 1.1.1.1). Catalysed by S-(hydroxymethyl)glutathione dehydrogenase / alcohol dehydrogenase: adhI (NO713_01358); acetaldehyde dehydrogenase / alcohol dehydrogenase: adhE (NO713_00670).
  5-Phosphoribosylamine <=> 5-Phospho-alpha-D-ribose 1-diphosphate. 5-Phosphoribosylamine + Diphosphate + L-Glutamate <=> L-Glutamine + 5-Phospho-alpha-D-ribose 1-diphosphate + H2O (R01072, EC 2.4.2.14). Catalysed by amidophosphoribosyltransferase: purF (NO713_03175).
  L-Leucine <=> 4-Methyl-2-oxopentanoate. L-Leucine + 2-Oxoglutarate <=> 4-Methyl-2-oxopentanoate + L-Glutamate (R01090, EC 2.6.1.42). Catalysed by branched-chain amino acid aminotransferase: ilvE.
  beta-D-Glucose <=> beta-D-Glucose 6-phosphate. ATP + beta-D-Glucose <=> ADP + beta-D-Glucose 6-phosphate (R01600, EC 2.7.1.2). Catalysed by glucokinase: glk; glucokinase: xylR.
  alpha-D-Glucose <=> alpha-D-Glucose 6-phosphate. ATP + alpha-D-Glucose <=> ADP + alpha-D-Glucose 6-phosphate (R01786, EC 2.7.1.2). Catalysed by glucokinase: glk; glucokinase: xylR.
  N-Acetylornithine <=> N-Acetyl-L-glutamate 5-semialdehyde. N-Acetylornithine + 2-Oxoglutarate <=> N-Acetyl-L-glutamate 5-semialdehyde + L-Glutamate (R02283, EC 2.6.1.11). Catalysed by acetylornithine/N-succinyldiaminopimelate aminotransferase: argD (NO713_00856).
  Bilirubin <=> Biliverdin. Bilirubin + NAD+ <=> Biliverdin + NADH + H+ (R02391, EC 1.3.1.24). Catalysed by biliverdin reductase: Blvra (NO713_02938).
  Bilirubin <=> Biliverdin. Bilirubin + NADP+ <=> Biliverdin + NADPH + H+ (R02393, EC 1.3.1.24). Catalysed by biliverdin reductase: Blvra.
  Prunasin <=> Mandelonitrile. Prunasin + H2O <=> Mandelonitrile + D-Glucose (R02558, EC 3.2.1.21). Catalysed by beta-glucosidase: cht60; beta-glucosidase: bglB.
  Prunasin <=> Amygdalin. Prunasin + D-Glucose <=> Amygdalin + H2O (R02985, EC 3.2.1.21). Catalysed by beta-glucosidase: cht60; beta-glucosidase: bglB.
  5-Phosphoribosylamine <=> 5'-Phosphoribosylglycinamide. ATP + 5-Phosphoribosylamine + Glycine <=> ADP + Orthophosphate + 5'-Phosphoribosylglycinamide (R04144, EC 6.3.4.13). Catalysed by phosphoribosylamine---glycine ligase: purD (NO713_01745).
  5'-Phosphoribosylglycinamide <=> 5'-Phosphoribosyl-N-formylglycinamide. 10-Formyltetrahydrofolate + 5'-Phosphoribosylglycinamide <=> Tetrahydrofolate + 5'-Phosphoribosyl-N-formylglycinamide (R04325, EC 2.1.2.2). Catalysed by phosphoribosylglycinamide formyltransferase 1: Gart (NO713_01530).
  5'-Phosphoribosyl-N-formylglycinamide <=> 2-(Formamido)-N1-(5'-phosphoribosyl)acetamidine. ATP + 5'-Phosphoribosyl-N-formylglycinamide + L-Glutamine + H2O <=> ADP + Orthophosphate + 2-(Formamido)-N1-(5'-phosphoribosyl)acetamidine + L-Glutamate (R04463, EC 6.3.5.3). Catalysed by phosphoribosylformylglycinamidine synthase subunit PurS: purS (NO713_04284); phosphoribosylformylglycinamidine synthase subunit PurQ / glutaminase: purQ; phosphoribosylformylglycinamidine synthase subunit PurL: purL (NO713_03174).
  2-(Formamido)-N1-(5'-phosphoribosyl)acetamidine <=> Aminoimidazole ribotide. ATP + 2-(Formamido)-N1-(5'-phosphoribosyl)acetamidine <=> ADP + Orthophosphate + Aminoimidazole ribotide (R04208, EC 6.3.3.1). Catalysed by phosphoribosylformylglycinamidine cyclo-ligase: purM (NO713_03765).
  Aminoimidazole ribotide <=> 5-Carboxyamino-1-(5-phospho-D-ribosyl)imidazole. ATP + Aminoimidazole ribotide + HCO3- <=> ADP + Orthophosphate + 5-Carboxyamino-1-(5-phospho-D-ribosyl)imidazole (R07404, EC 6.3.4.18). Catalysed by 5-(carboxyamino)imidazole ribonucleotide synthase: purK (NO713_01406).
  5-Carboxyamino-1-(5-phospho-D-ribosyl)imidazole <=> 1-(5-Phospho-D-ribosyl)-5-amino-4-imidazolecarboxylate (R07405, EC 5.4.99.18). Catalysed by 5-(carboxyamino)imidazole ribonucleotide mutase: purE (NO713_00533).
  1-(5-Phospho-D-ribosyl)-5-amino-4-imidazolecarboxylate <=> 1-(5'-Phosphoribosyl)-5-amino-4-(N-succinocarboxamide)-imidazole. ATP + 1-(5-Phospho-D-ribosyl)-5-amino-4-imidazolecarboxylate + L-Aspartate <=> ADP + Orthophosphate + 1-(5'-Phosphoribosyl)-5-amino-4-(N-succinocarboxamide)-imidazole (R04591, EC 6.3.2.6). Catalysed by phosphoribosylaminoimidazole-succinocarboxamide synthase: purC (NO713_00887).
  1-(5'-Phosphoribosyl)-5-amino-4-(N-succinocarboxamide)-imidazole <=> 1-(5'-Phosphoribosyl)-5-amino-4-imidazolecarboxamide. 1-(5'-Phosphoribosyl)-5-amino-4-(N-succinocarboxamide)-imidazole <=> Fumarate + 1-(5'-Phosphoribosyl)-5-amino-4-imidazolecarboxamide (R04559, EC 4.3.2.2). Catalysed by adenylosuccinate lyase: purB (NO713_00795).
  1-(5'-Phosphoribosyl)-5-amino-4-imidazolecarboxamide <=> 1-(5'-Phosphoribosyl)-5-formamido-4-imidazolecarboxamide. 10-Formyltetrahydrofolate + 1-(5'-Phosphoribosyl)-5-amino-4-imidazolecarboxamide <=> Tetrahydrofolate + 1-(5'-Phosphoribosyl)-5-formamido-4-imidazolecarboxamide (R04560, EC 2.1.2.3). Catalysed by phosphoribosylaminoimidazolecarboxamide formyltransferase / IMP cyclohydrolase: purH.
  Chlorophyllide <=> Protochlorophyllide. Chlorophyllide + NADP+ <=> Protochlorophyllide + NADPH + H+ (R03845, EC 1.3.1.33). Catalysed by protochlorophyllide reductase: por (NO713_04146).
  Chlorophyllide <=> Protochlorophyllide. Chlorophyllide + Oxidized ferredoxin + 2 ADP + 2 Orthophosphate <=> Protochlorophyllide + Reduced ferredoxin + 2 ATP + 2 H2O (R06282, EC 1.3.7.7). Catalysed by light-independent protochlorophyllide reductase subunit L: chlL (NO713_02930); light-independent protochlorophyllide reductase subunit N: chlN (NO713_02932); light-independent protochlorophyllide reductase subunit B: chlB (NO713_00506).
  Chlorophyllide <=> Chlorophyll a. Chlorophyllide + Phytyl diphosphate <=> Chlorophyll a + Diphosphate (R06284, EC 2.5.1.62). Catalysed by chlorophyll/bacteriochlorophyll a synthase: CHLG (NO713_02092).
  Chlorophyllide b <=> Chlorophyll b. Chlorophyllide b + Phytyl diphosphate <=> Chlorophyll b + Diphosphate (R09067, EC 2.5.1.62). Catalysed by chlorophyll/bacteriochlorophyll a synthase: CHLG.
  Bacteriochlorophyllide a <=> Geranylgeranyl bacteriochlorophyllide a. Geranylgeranyl diphosphate + Bacteriochlorophyllide a <=> Geranylgeranyl bacteriochlorophyllide a + Diphosphate (R11514, EC 2.5.1.133). Catalysed by chlorophyll/bacteriochlorophyll a synthase: CHLG.
  Divinyl chlorophyllide a <=> Divinylprotochlorophyllide. Divinyl chlorophyllide a + NADP+ <=> Divinylprotochlorophyllide + NADPH + H+ (R06286, EC 1.3.1.33). Catalysed by protochlorophyllide reductase: por.
  Diplopterol <=> Squalene. Squalene + H2O <=> Diplopterol (R07323, EC 4.2.1.129). Catalysed by squalene-hopene/tetraprenyl-beta-curcumene cyclase: DCD (NO713_00417).
  Bacteriochlorophyll a <=> Geranylgeranyl bacteriochlorophyllide a. Bacteriochlorophyll a + 3 NADP+ <=> Geranylgeranyl bacteriochlorophyllide a + 3 NADPH + 3 H+ (R11226, EC 1.3.1.111). Catalysed by geranylgeranyl diphosphate/geranylgeranyl-bacteriochlorophyllide a reductase: chlP.
  UDP-glucose <=> D-Glucose 1-phosphate. UTP + D-Glucose 1-phosphate <=> Diphosphate + UDP-glucose (R00289, EC 2.7.7.9). Catalysed by UTP---glucose-1-phosphate uridylyltransferase: cugP (NO713_04095).
  D-Fructose <=> D-Fructose 6-phosphate. ATP + D-Fructose <=> ADP + D-Fructose 6-phosphate (R00760, EC 2.7.1.4). Catalysed by fructokinase: NO713_00571.
  Sucrose <=> D-Fructose. Sucrose + H2O <=> D-Fructose + D-Glucose (R00801, EC 3.2.1.20, 3.2.1.26). Catalysed by alpha-glucosidase: NO713_00510, NO713_03499; beta-fructofuranosidase: INVE (NO713_03373).
  Links UDP-glucose and UDP-6-sulfoquinovose. UDP-glucose + Sulfite <=> UDP-6-sulfoquinovose + H2O (R05775, EC 3.13.1.1). Catalysed by UDP-sulfoquinovose synthase: SQD1 (NO713_02880).
  Prephytoene diphosphate <=> all-trans-Phytoene + Diphosphate (R07270, EC 2.5.1.32). Catalysed by 15-cis-phytoene synthase: crtB.
  Enzyme N6-(dihydrolipoyl)lysine + NAD+ <=> Enzyme N6-(lipoyl)lysine + NADH + H+ (R07618, EC 1.8.1.4). Catalysed by dihydrolipoyl dehydrogenase: lpdA.

[Other genes on the map]
  plsX (NO713_03693): Phosphate acyltransferase [K03621; EC 2.3.1.274]

Name of this pathway: Biosynthesis of secondary metabolites - Planktothrix pseudagardhii
KEGG pathway ppsu01110

[Modules complete in this genome]
  Lysine biosynthesis, DAP aminotransferase pathway, aspartate => lysine (M00527)
  Valine/isoleucine biosynthesis, pyruvate => valine / 2-oxobutanoate => isoleucine (M00019)
  Cysteine biosynthesis, serine => cysteine (M00021)
  Tryptophan biosynthesis, chorismate => tryptophan (M00023)
  C10-C20 isoprenoid biosynthesis, bacteria (M00364)
  Pantothenate biosynthesis, valine/L-aspartate => pantothenate (M00119)
  Threonine biosynthesis, aspartate => homoserine => threonine (M00018)
  Heme biosynthesis, plants and bacteria, glutamate => heme (M00121)
  C5 isoprenoid biosynthesis, non-mevalonate pathway (M00096)
  Lycopene biosynthesis, geranylgeranyl-PP => lycopene (M00097)
  Trehalose biosynthesis, D-glucose-1P => trehalose (M00565)
  Leucine biosynthesis, 2-oxoisovalerate => 2-oxoisocaproate (M00432)
  dTDP-L-Rha biosynthesis, Glc-1P => dTDP-L-Rha (M00793)
  Ornithine-ammonia cycle (M00978)
  Zeaxanthin biosynthesis, lycopene => beta-carotene => zeaxanthin (M01045)
